One subsystem of Model Exported from COBRA Toolbox (emilpaulitz/PCM), a genome-scale metabolic model of an organism or community that the file does not name: 5 reactions and 1 gene.

1. L-Valine:2-oxoglutarate aminotransferase, EC 2.6.1.42
   alpha-Ketoglutarate, 2-Oxoglutarate + L-Valine -> Glutamate + 3-Methyl-2-oxobutanoate  (chloroplast)
   Genes: ATAre_1_3G44870

2. L-Valine:2-oxoglutarate aminotransferase (reversible), EC 2.6.1.42
   Glutamate + 3-Methyl-2-oxobutanoate -> alpha-Ketoglutarate, 2-Oxoglutarate + L-Valine  (chloroplast)
   Genes: ATAre_1_3G44870

3. (S)-3-hydroxyisobutyryl-CoA hydro-lyase
   H2O, water + 2-Methylprop-2-enoyl-CoA -> (S)-3-Hydroxyisobutyryl-CoA  (chloroplast)
   Note: Evidence and GPR from Uniprot or BRENDA

4. (S)-3-hydroxyisobutyryl-CoA hydro-lyase (reversible)
   (S)-3-Hydroxyisobutyryl-CoA -> H2O, water + 2-Methylprop-2-enoyl-CoA  (chloroplast)
   Note: Evidence and GPR from Uniprot or BRENDA

5. (S)-3-hydroxyisobutyryl-CoA hydrolase
   H2O, water + (S)-3-Hydroxyisobutyryl-CoA -> 4 H+, proton + (S)-3-Hydroxyisobutyrate + Coenzyme A  (chloroplast)
   Note: Evidence and GPR from Uniprot or BRENDA

Subsystem: MetaCyc:L-valine degradation I